One subsystem of Path2Models BMID000000140435, a genome-scale metabolic model of Pseudomonas putida (strain F1 / ATCC 700007): 2 reactions and 2 genes.
The model assigns no subsystems; reactions are grouped by the KEGG pathway of their KEGG reaction, so a group may be only a fragment of its pathway. Arrows are two-way because the pipeline did not curate directions.

1. 1-hydroxymethylnaphthalene:NAD+ oxidoreductase, EC 1.1.1.1
   H(+) + NADH(2-) + 1-naphthaldehyde <-> (1-naphthyl)methanol + NAD(+)  (intracellular)
   Genes: Pput_1932 or Pput_4161
   KEGG R06917

2. (2-naphthyl)methanol:NAD+ oxidoreductase, EC 1.1.1.1, 1.1.1.90
   H(+) + NADH(2-) + 2-naphthaldehyde <-> (2-naphthyl)methanol + NAD(+)  (intracellular)
   Genes: Pput_1932 or Pput_4161
   KEGG R06927

Subsystem: Naphthalene degradation